Cysteine and methionine metabolism in Lactiplantibacillus plantarum
Subsystem of Lactobacillus plantarum strain MHO2.5 (Tjmoutinho/Lactobacillus), a genome-scale metabolic model of Lactiplantibacillus plantarum. It holds 18 reactions and 18 genes.
The model file names no subsystems; reactions are grouped by the subsystem or pathway that their identifiers have in BiGG, VMH, KEGG or MetaCyc, so a group may be only a fragment of its pathway.

reaction | equation | compartment | EC | gene rule | PMID
acetyl-CoA:L-serine O-acetyltransferase | Acetyl-CoA + L-Serine → CoA + O-Acetyl-L-serine | cytosol | 2.3.1.30 | 1590_._337_._peg_._2714 | -
Methylthioadenosine methylthioribohydrolase | H2O + 5-Methylthioadenosine ⇌ Adenine + 5-Methylthio-D-ribose | cytosol | 3.2.2.16, 3.2.2.9 | 1590_._337_._peg_._544 and 1590_._337_._peg_._544 | -
S-Adenosyl-L-homocysteine homocysteinylribohydrolase | H2O + S-Adenosyl-homocysteine ⇌ Adenine + S-Ribosylhomocysteine | cytosol | 3.2.2.9 | 1590_._337_._peg_._544 and 1590_._337_._peg_._544 | -
L-Cysteine hydrogen-sulfide-lyase (deaminating; pyruvate-forming) | H2O + L-Cysteine → NH3 + Pyruvate + H+ + H2S | cytosol | 4.1.99.1, 4.4.1.1, 4.4.1.28 | 1590_._337_._peg_._2715 | -
O4-succinyl-L-homoserine:hydrogen sulfide S-(3-amino-3-carboxypropyl)transferase | H2S + O-Succinyl-L-homoserine → Succinate + Homocysteine | cytosol | 2.5.1.-, 2.5.1.48 | 1590_._337_._peg_._2550 | -
S-Adenosyl-L-methionine:L-homocysteine S-methyltransferase | S-Adenosyl-L-methionine + Homocysteine → S-Adenosyl-homocysteine + L-Methionine + H+ | cytosol | 2.1.1.10 | 1590_._337_._peg_._2807 | -
S-Adenosyl-L-homocysteine hydrolase | H2O + S-Adenosyl-homocysteine ⇌ Homocysteine + Adenosine | cytosol | 3.3.1.1 | 1590_._337_._peg_._97 | -
5-Methyltetrahydropteroyltri-L-glutamate:L-homocysteine S-methyltransferase | Homocysteine + 5-Methyltetrahydropteroyltri-L-glutamate ⇌ L-Methionine + Tetrahydropteroyltri-L-glutamate | cytosol | 2.1.1.14 | 1590_._337_._peg_._273 or 1590_._337_._peg_._2911 | -
ATP:L-methionine S-adenosyltransferase | H2O + ATP + L-Methionine → Phosphate + PPi + S-Adenosyl-L-methionine + H+ | cytosol | 2.5.1.6 | 1590_._337_._peg_._2810 | -
2-keto-4-methylthiobutyrate transamination | L-Glutamate + 4-methylthio 2-oxobutyrate ⇌ 2-Oxoglutarate + L-Methionine | cytosol | 2.6.1.5, 2.6.1.57 | 1590_._337_._peg_._2794 | -
5-Methyltetrahydrofolate:L-homocysteine S-methyltransferase | Homocysteine + 5-Methyltetrahydrofolate → L-Methionine + Tetrahydrofolate | cytosol | 2.1.1.13 | - | -
O-acetyl-L-homoserine:hydrogen sulfide S-(3-amino-3-carboxypropyl)transferase | H2S + O-Acetyl-L-homoserine → Acetate + Homocysteine | cytosol | 2.5.1.49, 4.2.99.10 | 1590_._337_._peg_._2550 | -
O-Acetyl-L-homoserine succinate-lyase (adding cysteine) | L-Cysteine + O-Acetyl-L-homoserine ⇌ Acetate + H+ + Cystathionine | cytosol | 2.5.1.48 | 1590_._337_._peg_._2999 | -
Acetyl-CoA:L-homoserine O-acetyltransferase | Acetyl-CoA + L-Homoserine → CoA + O-Acetyl-L-homoserine | cytosol | 2.3.1.31 | 1590_._337_._peg_._3281 | -
O-acetyl-L-homoserine acetate-lyase (L-homocysteine forming) | H2S2O3 + O-Acetyl-L-homoserine + trdrd → Acetate + H+ + Sulfite + Homocysteine + trdox | cytosol | - | 1590_._337_._peg_._2550 | -
3-Mercaptolactate:NAD+ oxidoreductase | NAD + 3-Mercaptolactate ⇌ NADH + H+ + Mercaptopyruvate | cytosol | 1.1.1.27 | 1590_._337_._peg_._1932 or 1590_._337_._peg_._2033 or 1590_._337_._peg_._2461 or 1590_._337_._peg_._3147 or 1590_._337_._peg_._3291 | -
Succinyl-CoA:L-homoserine O-succinyltransferase | Succinyl-CoA + L-Homoserine → CoA + O-Succinyl-L-homoserine | cytosol | 2.3.1.46 | 1590_._337_._peg_._2551 | -
O-Succinyl-L-homoserine succinate-lyase (deaminating; 2-oxobutanoate-forming) | H2O + O-Succinyl-L-homoserine → NH3 + Succinate + H+ + 2-Oxobutyrate | cytosol | 2.5.1.48, 4.3.1.- | 1590_._337_._peg_._2999 | -

Genes: 1590_._337_._peg_._2714, 1590_._337_._peg_._544, 1590_._337_._peg_._2807, 1590_._337_._peg_._2550, 1590_._337_._peg_._273, 1590_._337_._peg_._2911, 1590_._337_._peg_._2715, 1590_._337_._peg_._2810, 1590_._337_._peg_._2999, 1590_._337_._peg_._3281, 1590_._337_._peg_._1932, 1590_._337_._peg_._2033, 1590_._337_._peg_._2461, 1590_._337_._peg_._3147, 1590_._337_._peg_._3291, 1590_._337_._peg_._2794, 1590_._337_._peg_._97, 1590_._337_._peg_._2551